One subsystem of Model Exported from COBRA Toolbox (emilpaulitz/PCM), a genome-scale metabolic model of an organism or community that the file does not name: 5 reactions and 2 genes.

1. acetyl-CoA:acetoacetyl-CoA C-acetyltransferase (thioester-hydrolysing, carboxymethyl-forming)
   H2O, water + [FA0705] CoA 2:0 [Acetyl coenzyme A] + Acetoacetyl-CoA => (S)-3-Hydroxy-3-methylglutaryl-CoA + CoA  (chloroplast)
   Note: Evidence and GPR from Uniprot or BRENDA

2. isopentenyl-diphosphate Delta3-Delta2-isomerase, EC 5.3.3.2
   [PR0101] Isopentenyl_diphosphate => Dimethylallyl_diphosphate  (chloroplast)
   Genes: ATTul_0_3G11840

3. isopentenyl-diphosphate Delta3-Delta2-isomerase (reversible), EC 5.3.3.2
   Dimethylallyl_diphosphate => [PR0101] Isopentenyl_diphosphate  (chloroplast)
   Genes: ATTul_0_3G11840

4. isopentenyl-diphosphate Delta3-Delta2-isomerase, EC 5.3.3.2
   [PR0101] Isopentenyl_diphosphate => Dimethylallyl_diphosphate  (chloroplast)
   Genes: ATTul_0_5G24010

5. isopentenyl-diphosphate Delta3-Delta2-isomerase (reversible), EC 5.3.3.2
   Dimethylallyl_diphosphate => [PR0101] Isopentenyl_diphosphate  (chloroplast)
   Genes: ATTul_0_5G24010

Genes: ATTul_0_3G11840, ATTul_0_5G24010

Subsystem: MetaCyc:mevalonate pathway I (eukaryotes and bacteria)